Pathway: Purine metabolism - Klebsiella pneumoniae subsp. pneumoniae KPNIH32
KEGG pathway kpg00230
Organism: Klebsiella pneumoniae subsp. pneumoniae KPNIH32 (Prokaryotes > Bacteria > Enterobacteria > Klebsiella)
The steps and any description are KEGG's general ones. This genome's genes are matched to them by orthology.
Class: Metabolism > Nucleotide metabolism

[De novo purine biosynthesis, PRPP + glutamine => IMP (module M00048, complete in this genome)]
1. 5-Phospho-alpha-D-ribose 1-diphosphate + L-Glutamine => 5-Phosphoribosylamine. 5-Phosphoribosylamine + Diphosphate + L-Glutamate <=> L-Glutamine + 5-Phospho-alpha-D-ribose 1-diphosphate + H2O (R01072, EC 2.4.2.14). Catalysed by amidophosphoribosyltransferase: KPNIH32_19375.
2. 5-Phosphoribosylamine => 5'-Phosphoribosylglycinamide. ATP + 5-Phosphoribosylamine + Glycine <=> ADP + Orthophosphate + 5'-Phosphoribosylglycinamide (R04144, EC 6.3.4.13). Catalysed by phosphoribosylamine---glycine ligase: KPNIH32_01255.
3. 5'-Phosphoribosylglycinamide => 5'-Phosphoribosyl-N-formylglycinamide. 10-Formyltetrahydrofolate + 5'-Phosphoribosylglycinamide <=> Tetrahydrofolate + 5'-Phosphoribosyl-N-formylglycinamide (R04325, EC 2.1.2.2). Catalysed by phosphoribosylglycinamide formyltransferase 1: purN (KPNIH32_20025). Alternatively: Formate + ATP + 5'-Phosphoribosylglycinamide <=> ADP + Orthophosphate + 5'-Phosphoribosyl-N-formylglycinamide (R06974, EC 6.3.1.21). Catalysed by phosphoribosylglycinamide formyltransferase 2: KPNIH32_17030.
4. 5'-Phosphoribosyl-N-formylglycinamide => 2-(Formamido)-N1-(5'-phosphoribosyl)acetamidine. ATP + 5'-Phosphoribosyl-N-formylglycinamide + L-Glutamine + H2O <=> ADP + Orthophosphate + 2-(Formamido)-N1-(5'-phosphoribosyl)acetamidine + L-Glutamate (R04463, EC 6.3.5.3). Catalysed by phosphoribosylformylglycinamidine synthase: KPNIH32_20575.
5. 2-(Formamido)-N1-(5'-phosphoribosyl)acetamidine => Aminoimidazole ribotide. ATP + 2-(Formamido)-N1-(5'-phosphoribosyl)acetamidine <=> ADP + Orthophosphate + Aminoimidazole ribotide (R04208, EC 6.3.3.1). Catalysed by phosphoribosylformylglycinamidine cyclo-ligase: KPNIH32_20020.
6. Aminoimidazole ribotide => 5-Carboxyamino-1-(5-phospho-D-ribosyl)imidazole. ATP + Aminoimidazole ribotide + HCO3- <=> ADP + Orthophosphate + 5-Carboxyamino-1-(5-phospho-D-ribosyl)imidazole (R07404, EC 6.3.4.18). Catalysed by 5-(carboxyamino)imidazole ribonucleotide synthase: KPNIH32_06395.
7. 5-Carboxyamino-1-(5-phospho-D-ribosyl)imidazole <=> 1-(5-Phospho-D-ribosyl)-5-amino-4-imidazolecarboxylate (R07405, EC 5.4.99.18). Catalysed by 5-(carboxyamino)imidazole ribonucleotide mutase: purE (KPNIH32_06400).
8. 1-(5-Phospho-D-ribosyl)-5-amino-4-imidazolecarboxylate <=> 1-(5'-Phosphoribosyl)-5-amino-4-(N-succinocarboxamide)-imidazole. ATP + 1-(5-Phospho-D-ribosyl)-5-amino-4-imidazolecarboxylate + L-Aspartate <=> ADP + Orthophosphate + 1-(5'-Phosphoribosyl)-5-amino-4-(N-succinocarboxamide)-imidazole (R04591, EC 6.3.2.6). Catalysed by phosphoribosylaminoimidazole-succinocarboxamide synthase: KPNIH32_19945.
9. 1-(5'-Phosphoribosyl)-5-amino-4-(N-succinocarboxamide)-imidazole <=> 1-(5'-Phosphoribosyl)-5-amino-4-imidazolecarboxamide. 1-(5'-Phosphoribosyl)-5-amino-4-(N-succinocarboxamide)-imidazole <=> Fumarate + 1-(5'-Phosphoribosyl)-5-amino-4-imidazolecarboxamide (R04559, EC 4.3.2.2). Catalysed by adenylosuccinate lyase: KPNIH32_10410.
10. 1-(5'-Phosphoribosyl)-5-amino-4-imidazolecarboxamide => 1-(5'-Phosphoribosyl)-5-formamido-4-imidazolecarboxamide. 10-Formyltetrahydrofolate + 1-(5'-Phosphoribosyl)-5-amino-4-imidazolecarboxamide <=> Tetrahydrofolate + 1-(5'-Phosphoribosyl)-5-formamido-4-imidazolecarboxamide (R04560, EC 2.1.2.3). Catalysed by phosphoribosylaminoimidazolecarboxamide formyltransferase / IMP cyclohydrolase: purH (KPNIH32_01260).
11. 1-(5'-Phosphoribosyl)-5-formamido-4-imidazolecarboxamide <=> IMP. IMP + H2O <=> 1-(5'-Phosphoribosyl)-5-formamido-4-imidazolecarboxamide (R01127, EC 3.5.4.10). Catalysed by phosphoribosylaminoimidazolecarboxamide formyltransferase / IMP cyclohydrolase: purH.

[Guanine ribonucleotide biosynthesis, IMP => GDP,GTP (module M00050, complete in this genome)]
1. IMP => Xanthosine 5'-phosphate. IMP + NAD+ + H2O <=> Xanthosine 5'-phosphate + NADH + H+ (R01130, EC 1.1.1.205). Catalysed by IMP dehydrogenase: KPNIH32_20355.
2. Xanthosine 5'-phosphate => GMP. ATP + Xanthosine 5'-phosphate + Ammonia <=> AMP + Diphosphate + GMP (R01230, EC 6.3.5.2). Catalysed by GMP synthase (glutamine-hydrolysing): KPNIH32_13925, KPNIH32_14120, guaA (KPNIH32_20350). Alternatively: ATP + Xanthosine 5'-phosphate + L-Glutamine + H2O <=> AMP + Diphosphate + GMP + L-Glutamate (R01231, EC 6.3.5.2). Catalysed by GMP synthase (glutamine-hydrolysing): KPNIH32_13925, KPNIH32_14120, guaA.
3. GMP <=> GDP. ATP + GMP <=> ADP + GDP (R00332, EC 2.7.4.8). Catalysed by guanylate kinase: gmk (KPNIH32_26875).
4. GDP <=> GTP. ATP + GDP <=> ADP + GTP (R00330, EC 2.7.4.6). Catalysed by nucleoside-diphosphate kinase: KPNIH32_20410.

[Adenine ribonucleotide biosynthesis, IMP => ADP,ATP (module M00049, complete in this genome)]
1. IMP => N6-(1,2-Dicarboxyethyl)-AMP. GTP + IMP + L-Aspartate <=> GDP + Orthophosphate + N6-(1,2-Dicarboxyethyl)-AMP (R01135, EC 6.3.4.4). Catalysed by adenylosuccinate synthase: KPNIH32_02320.
2. N6-(1,2-Dicarboxyethyl)-AMP => AMP. N6-(1,2-Dicarboxyethyl)-AMP <=> Fumarate + AMP (R01083, EC 4.3.2.2). Catalysed by adenylosuccinate lyase: KPNIH32_10410.
3. AMP <=> ADP. ATP + AMP <=> 2 ADP (R00127, EC 2.7.4.3). Catalysed by adenylate kinase: adk (KPNIH32_06275).
4. ADP <=> ATP. ATP + NDP <=> ADP + Nucleoside triphosphate (R00331, EC 2.7.4.6). Catalysed by nucleoside-diphosphate kinase: KPNIH32_20410.

[Deoxyribonucleotide biosynthesis, ADP/GDP/CDP/UDP => dATP/dGTP/dCTP/dUTP (module M00053, complete in this genome)]
1. ADP => dADP. dADP + Thioredoxin disulfide + H2O <=> Thioredoxin + ADP (R02017, EC 1.17.4.1). Catalysed by ribonucleoside-diphosphate reductase alpha chain: KPNIH32_19060, KPNIH32_21350; ribonucleoside-diphosphate reductase beta chain: KPNIH32_19065, KPNIH32_21355.
2. dADP <=> dATP. ATP + dADP <=> ADP + dATP (R01137, EC 2.7.4.6). Catalysed by nucleoside-diphosphate kinase: KPNIH32_20410.
3. New starting compound: GDP => dGDP. dGDP + Thioredoxin disulfide + H2O <=> GDP + Thioredoxin (R02019, EC 1.17.4.1). Catalysed by ribonucleoside-diphosphate reductase alpha chain: KPNIH32_19060, KPNIH32_21350; ribonucleoside-diphosphate reductase beta chain: KPNIH32_19065, KPNIH32_21355.
4. dGDP <=> dGTP. ATP + dGDP <=> ADP + dGTP (R01857, EC 2.7.4.6). Catalysed by nucleoside-diphosphate kinase: KPNIH32_20410.
5. New starting compound: CDP => dCDP. dCDP + Thioredoxin disulfide + H2O <=> Thioredoxin + CDP (R02024, EC 1.17.4.1). Catalysed by ribonucleoside-diphosphate reductase alpha chain: KPNIH32_19060, KPNIH32_21350; ribonucleoside-diphosphate reductase beta chain: KPNIH32_19065, KPNIH32_21355.
6. dCDP => dCTP. ATP + dCDP <=> ADP + dCTP (R02326, EC 2.7.4.6). Catalysed by nucleoside-diphosphate kinase: KPNIH32_20410.
7. New starting compound: UDP => dUDP. dUDP + Thioredoxin disulfide + H2O <=> Thioredoxin + UDP (R02018, EC 1.17.4.1). Catalysed by ribonucleoside-diphosphate reductase alpha chain: KPNIH32_19060, KPNIH32_21350; ribonucleoside-diphosphate reductase beta chain: KPNIH32_19065, KPNIH32_21355.
8. dUDP => dUTP. ATP + dUDP <=> ADP + dUTP (R02331, EC 2.7.4.6). Catalysed by nucleoside-diphosphate kinase: KPNIH32_20410.

[Purine degradation, xanthine => urea (module M00546, partly present)]
1. Xanthine => Urate. Reaction R02103 or R02107. No gene is listed for this step.
2. Urate => 5-Hydroxyisourate. Urate + NADH + H+ + Oxygen <=> 5-Hydroxyisourate + NAD+ + H2O (R09514, EC 1.14.13.113). Catalysed by FAD-dependent urate hydroxylase: KPNIH32_13265.
3. 5-Hydroxyisourate => 5-Hydroxy-2-oxo-4-ureido-2,5-dihydro-1H-imidazole-5-carboxylate. 5-Hydroxyisourate + H2O <=> 5-Hydroxy-2-oxo-4-ureido-2,5-dihydro-1H-imidazole-5-carboxylate (R06601, EC 3.5.2.17). Catalysed by 5-hydroxyisourate hydrolase: KPNIH32_06780, KPNIH32_13280.
4. 5-Hydroxy-2-oxo-4-ureido-2,5-dihydro-1H-imidazole-5-carboxylate => (S)-Allantoin. 5-Hydroxy-2-oxo-4-ureido-2,5-dihydro-1H-imidazole-5-carboxylate <=> (S)-Allantoin + CO2 (R06604, EC 4.1.1.97). Catalysed by 2-oxo-4-hydroxy-4-carboxy-5-ureidoimidazoline decarboxylase: KPNIH32_13275.
5. (S)-Allantoin <=> Allantoate. (S)-Allantoin + H2O <=> Allantoate (R02425, EC 3.5.2.5). Catalysed by allantoinase: KPNIH32_13975.
6. Allantoate <=> Urea. Reaction R02422. No gene is listed for this step.

[Adenine ribonucleotide degradation, AMP => Urate (module M00958, partly present)]
1. AMP => IMP. Reaction R00181. No gene is listed for this step.
2. IMP => Inosine. IMP + H2O <=> Inosine + Orthophosphate (R01126, EC 3.1.3.5, 3.1.3.-). Catalysed by 5'-nucleotidase: KPNIH32_07975; 5'/3'-nucleotidase: surE (KPNIH32_21875); 5'-nucleotidase / UDP-sugar diphosphatase: ushA (KPNIH32_06310); GMP/IMP 5'-nucleotidase: KPNIH32_25685.
3. From the substrate of step 1: AMP => Adenosine. AMP + H2O <=> Adenosine + Orthophosphate (R00183, EC 3.1.3.5). Catalysed by 5'-nucleotidase: KPNIH32_07975; 5'/3'-nucleotidase: surE; 5'-nucleotidase / UDP-sugar diphosphatase: ushA.
4. Adenosine => Inosine. Adenosine + H2O <=> Inosine + Ammonia (R01560, EC 3.5.4.4). Catalysed by adenosine deaminase: KPNIH32_14870; purine-nucleoside/S-methyl-5'-thioadenosine phosphorylase / adenosine deaminase: KPNIH32_15665, KPNIH32_20760.
5. Inosine <=> Hypoxanthine. Inosine + Orthophosphate <=> Hypoxanthine + alpha-D-Ribose 1-phosphate (R01863, EC 2.4.2.1). Catalysed by purine-nucleoside phosphorylase: deoD (KPNIH32_03730); purine-nucleoside/S-methyl-5'-thioadenosine phosphorylase / adenosine deaminase: KPNIH32_15665, KPNIH32_20760; purine/pyrimidine-nucleoside phosphorylase: KPNIH32_05650.
6. Hypoxanthine => Xanthine. Reaction R01768 or R01769. No gene is listed for this step.
7. Xanthine => Urate. Reaction R02103 or R02107. No gene is listed for this step.

[Guanine ribonucleotide degradation, GMP => Urate (module M00959, partly present)]
1. GMP => Guanosine. GMP + H2O <=> Guanosine + Orthophosphate (R01227, EC 3.1.3.5, 3.1.3.-). Catalysed by 5'-nucleotidase: KPNIH32_07975; 5'/3'-nucleotidase: surE; 5'-nucleotidase / UDP-sugar diphosphatase: ushA; GMP/IMP 5'-nucleotidase: KPNIH32_25685.
2. Guanosine <=> Guanine. Guanosine + Orthophosphate <=> Guanine + alpha-D-Ribose 1-phosphate (R02147, EC 2.4.2.1). Catalysed by purine-nucleoside phosphorylase: deoD; purine-nucleoside/S-methyl-5'-thioadenosine phosphorylase / adenosine deaminase: KPNIH32_15665, KPNIH32_20760; purine/pyrimidine-nucleoside phosphorylase: KPNIH32_05650.
3. Guanine => Xanthine. Guanine + H2O <=> Xanthine + Ammonia (R01676, EC 3.5.4.3). Catalysed by guanine deaminase: KPNIH32_13995, KPNIH32_19530.
4. Xanthine => Urate. Reaction R02103 or R02107. No gene is listed for this step.

[Further reactions]
D-Ribose 5-phosphate => 5-Phospho-alpha-D-ribose 1-diphosphate. ATP + D-Ribose 5-phosphate <=> AMP + 5-Phospho-alpha-D-ribose 1-diphosphate (R01049, EC 2.7.6.1). Catalysed by ribose-phosphate pyrophosphokinase: KPNIH32_16345.
1-(5'-Phosphoribosyl)-5-amino-4-imidazolecarboxamide <=> 5-Amino-4-imidazolecarboxyamide. 1-(5'-Phosphoribosyl)-5-amino-4-imidazolecarboxamide + Diphosphate <=> 5-Amino-4-imidazolecarboxyamide + 5-Phospho-alpha-D-ribose 1-diphosphate (R04378, EC 2.4.2.7). Catalysed by adenine phosphoribosyltransferase: KPNIH32_06250.
AMP => Adenine. AMP + H2O <=> Adenine + D-Ribose 5-phosphate (R00182, EC 3.2.2.4). Catalysed by AMP nucleosidase: KPNIH32_17890; pyrimidine/purine-5'-nucleotide nucleosidase: KPNIH32_22045.
Adenine => Hypoxanthine. Adenine + H2O <=> Hypoxanthine + Ammonia (R01244, EC 3.5.4.2). Catalysed by adenine deaminase: KPNIH32_18605.
Hypoxanthine => IMP. IMP + Diphosphate <=> Hypoxanthine + 5-Phospho-alpha-D-ribose 1-diphosphate (R01132, EC 2.4.2.8). Catalysed by hypoxanthine phosphoribosyltransferase: KPNIH32_04550.
Adenine <=> Deoxyadenosine. Deoxyadenosine + Orthophosphate <=> Adenine + 2-Deoxy-D-ribose 1-phosphate (R02557, EC 2.4.2.1). Catalysed by purine-nucleoside phosphorylase: deoD.
dAMP <=> dADP. ATP + dAMP <=> ADP + dADP (R01547, EC 2.7.4.3). Catalysed by adenylate kinase: adk.
dAMP <=> Deoxyadenosine. dAMP + H2O <=> Deoxyadenosine + Orthophosphate (R02088, EC 3.1.3.5, 3.1.3.89). Catalysed by 5'-nucleotidase: KPNIH32_07975; 5'/3'-nucleotidase: surE; 5'-deoxynucleotidase: KPNIH32_19265; 5'-nucleotidase / UDP-sugar diphosphatase: ushA.
Deoxyadenosine => Deoxyinosine. Deoxyadenosine + H2O <=> Deoxyinosine + Ammonia (R02556, EC 3.5.4.4). Catalysed by adenosine deaminase: KPNIH32_14870.
Deoxyinosine <=> Hypoxanthine. Deoxyinosine + Orthophosphate <=> Hypoxanthine + 2-Deoxy-D-ribose 1-phosphate (R02748, EC 2.4.2.1). Catalysed by purine-nucleoside phosphorylase: deoD.
AMP <=> Adenine. AMP + Diphosphate <=> Adenine + 5-Phospho-alpha-D-ribose 1-diphosphate (R00190, EC 2.4.2.7). Catalysed by adenine phosphoribosyltransferase: KPNIH32_06250.
Inosine <=> IMP. ATP + Inosine <=> ADP + IMP (R01131, EC 2.7.1.73). Catalysed by inosine kinase: KPNIH32_06285.
Adenosine <=> Adenine. Adenosine + Orthophosphate <=> Adenine + alpha-D-Ribose 1-phosphate (R01561, EC 2.4.2.1). Catalysed by purine-nucleoside phosphorylase: deoD; purine-nucleoside/S-methyl-5'-thioadenosine phosphorylase / adenosine deaminase: KPNIH32_15665, KPNIH32_20760; purine/pyrimidine-nucleoside phosphorylase: KPNIH32_05650.
Xanthine => Xanthosine 5'-phosphate. Xanthosine 5'-phosphate + Diphosphate <=> Xanthine + 5-Phospho-alpha-D-ribose 1-diphosphate (R02142, EC 2.4.2.22, 2.4.2.8). Catalysed by hypoxanthine phosphoribosyltransferase: KPNIH32_04550; xanthine phosphoribosyltransferase: KPNIH32_05160.
Xanthosine 5'-phosphate => Xanthosine. Xanthosine 5'-phosphate + H2O <=> Xanthosine + Orthophosphate (R02719, EC 3.1.3.5). Catalysed by 5'-nucleotidase: KPNIH32_07975; 5'/3'-nucleotidase: surE; 5'-nucleotidase / UDP-sugar diphosphatase: ushA.
Xanthosine <=> Xanthine. Xanthosine + Orthophosphate <=> Xanthine + alpha-D-Ribose 1-phosphate (R02297, EC 2.4.2.1). Catalysed by purine-nucleoside phosphorylase: deoD; purine/pyrimidine-nucleoside phosphorylase: KPNIH32_05650.
(S)-Allantoin <=> (R)(-)-Allantoin (R03925, EC 5.1.99.3). Catalysed by allantoin racemase: KPNIH32_13980.
Allantoate => (S)-Ureidoglycine. Allantoate + H2O <=> (S)-Ureidoglycine + Ammonia + CO2 (R02423, EC 3.5.3.9). Catalysed by allantoate deiminase: KPNIH32_13790.
Urea => HCO3- + Ammonia. Urea + 2 H2O <=> HCO3- + 2 Ammonia (R13420, EC 3.5.1.5). Catalysed by urease subunit alpha: ureC (KPNIH32_24010); urease subunit beta: ureB (KPNIH32_24005); urease subunit gamma: ureA (KPNIH32_24000).
Oxalureate => Oxamate + Carbamoyl phosphate. Carbamoyl phosphate + Oxamate <=> Orthophosphate + Oxalureate (R02937, EC 2.1.3.5). Catalysed by oxamate carbamoyltransferase: KPNIH32_13835.
Oxamate => Oxalate + Ammonia. Oxamate + H2O <=> Oxalate + Ammonia (R11617, EC 3.5.1.126). Catalysed by oxamate amidohydrolase: KPNIH32_13825.
(S)-Ureidoglycine => Glycine + Oxalureate. (S)-Ureidoglycine + Glyoxylate <=> Glycine + Oxalureate (R10908, EC 2.6.1.112). Catalysed by (S)-ureidoglycine---glyoxylate transaminase: KPNIH32_13795.
P1,P4-Bis(5'-adenosyl)tetraphosphate => ADP. P1,P4-Bis(5'-adenosyl)tetraphosphate + H2O <=> 2 ADP (R00125, EC 3.6.1.41). Catalysed by bis(5'-nucleosyl)-tetraphosphatase (symmetrical): apaH (KPNIH32_04060).
ATP => AMP. ATP + H2O <=> AMP + Diphosphate (R00087, EC 3.6.1.9). Catalysed by nucleoside triphosphate diphosphatase: mazG (KPNIH32_21980).
ATP => 3',5'-Cyclic AMP. ATP <=> 3',5'-Cyclic AMP + Diphosphate (R00089, EC 4.6.1.1). Catalysed by adenylate cyclase, class 1: cyaA (KPNIH32_00830).
3',5'-Cyclic AMP => AMP. 3',5'-Cyclic AMP + H2O <=> AMP (R00191, EC 3.1.4.53). Catalysed by 3',5'-cyclic-AMP phosphodiesterase: KPNIH32_02900, KPNIH32_23885.
ATP => dATP. ATP + Formate <=> dATP + CO2 + H2O (R11634, EC 1.1.98.6). Catalysed by ribonucleoside-triphosphate reductase (formate): KPNIH32_02670.
GMP => IMP. IMP + Ammonia + NADP+ <=> GMP + NADPH + H+ (R01134, EC 1.7.1.7). Catalysed by GMP reductase: KPNIH32_04390.
GMP <=> Guanosine. ATP + Guanosine <=> ADP + GMP (R01228, EC 2.7.1.73). Catalysed by inosine kinase: KPNIH32_06285.
Guanine => GMP. GMP + Diphosphate <=> Guanine + 5-Phospho-alpha-D-ribose 1-diphosphate (R01229, EC 2.4.2.22, 2.4.2.8). Catalysed by hypoxanthine phosphoribosyltransferase: KPNIH32_04550; xanthine phosphoribosyltransferase: KPNIH32_05160.
dGTP => dGMP. dGTP + H2O <=> dGMP + Diphosphate (R01855, EC 3.6.1.-). Catalysed by XTP/dITP diphosphohydrolase: KPNIH32_23305.
dGMP <=> Deoxyguanosine. dGMP + H2O <=> Deoxyguanosine + Orthophosphate (R01968, EC 3.1.3.5, 3.1.3.89). Catalysed by 5'-nucleotidase: KPNIH32_07975; 5'/3'-nucleotidase: surE; 5'-deoxynucleotidase: KPNIH32_19265; 5'-nucleotidase / UDP-sugar diphosphatase: ushA.
dGMP <=> dGDP. ATP + dGMP <=> ADP + dGDP (R02090, EC 2.7.4.8). Catalysed by guanylate kinase: gmk.
N6-Succino-2-amino-2'-deoxyadenylate => dZMP. N6-Succino-2-amino-2'-deoxyadenylate <=> dZMP + Fumarate (R12851, EC 4.3.2.2). Catalysed by adenylosuccinate lyase: KPNIH32_10410.
dZMP => dZDP. dZMP + ATP <=> dZDP + ADP (R12852, EC 2.7.4.8). Catalysed by guanylate kinase: gmk.
dZDP => dZTP. dZDP + ATP <=> dZTP + ADP (R12853, EC 2.7.4.6). Catalysed by nucleoside-diphosphate kinase: KPNIH32_20410.
Deoxyguanosine <=> Guanine. Deoxyguanosine + Orthophosphate <=> Guanine + 2-Deoxy-D-ribose 1-phosphate (R01969, EC 2.4.2.1). Catalysed by purine-nucleoside phosphorylase: deoD.
dGTP => Deoxyguanosine. dGTP + H2O <=> Deoxyguanosine + Triphosphate (R01856, EC 3.1.5.1). Catalysed by dGTPase: dgt (KPNIH32_04780).
GTP => GMP. GTP + H2O <=> GMP + Diphosphate (R00426, EC 3.6.1.9). Catalysed by nucleoside triphosphate diphosphatase: mazG.
GTP => Guanosine 3'-diphosphate 5'-triphosphate. ATP + GTP <=> AMP + Guanosine 3'-diphosphate 5'-triphosphate (R00429, EC 2.7.6.5). Catalysed by GTP pyrophosphokinase: relA (KPNIH32_21985); GTP diphosphokinase / guanosine-3',5'-bis(diphosphate) 3'-diphosphatase: KPNIH32_26885.
Guanosine 3'-diphosphate 5'-triphosphate <=> Guanosine 3',5'-bis(diphosphate). Guanosine 3'-diphosphate 5'-triphosphate + H2O <=> Guanosine 3',5'-bis(diphosphate) + Orthophosphate (R03409, EC 3.6.1.11, 3.6.1.40). Catalysed by exopolyphosphatase / guanosine-5'-triphosphate,3'-diphosphate pyrophosphatase: KPNIH32_00695, KPNIH32_20035.
Guanosine 3',5'-bis(diphosphate) <=> GDP. Guanosine 3',5'-bis(diphosphate) + H2O <=> GDP + Diphosphate (R00336, EC 3.1.7.2). Catalysed by GTP diphosphokinase / guanosine-3',5'-bis(diphosphate) 3'-diphosphatase: KPNIH32_26885.
GTP => 3',5'-Cyclic GMP. GTP <=> 3',5'-Cyclic GMP + Diphosphate (R00434, EC 4.6.1.1). Catalysed by adenylate cyclase, class 1: cyaA.
GTP => dGTP. GTP + Formate <=> dGTP + CO2 + H2O (R11633, EC 1.1.98.6). Catalysed by ribonucleoside-triphosphate reductase (formate): KPNIH32_02670.
ITP => IDP. ITP + H2O <=> IDP + Orthophosphate (R00719, EC 3.6.1.73). Catalysed by inosine/xanthosine triphosphatase: yjjX (KPNIH32_03775).
IDP <=> ITP. ATP + IDP <=> ADP + ITP (R00722, EC 2.7.4.6). Catalysed by nucleoside-diphosphate kinase: KPNIH32_20410.
ITP => IMP. ITP + H2O <=> IMP + Diphosphate (R00720, EC 3.6.1.66). Catalysed by XTP/dITP diphosphohydrolase: KPNIH32_23305; nucleoside triphosphate diphosphatase: mazG.
ADP-ribose => D-Ribose 5-phosphate. ADP-ribose + H2O <=> AMP + D-Ribose 5-phosphate (R01054, EC 3.6.1.13, 3.6.1.-). Catalysed by ADP-ribose diphosphatase: nudF (KPNIH32_23895), KPNIH32_27040; ADP compounds hydrolase: nudE (KPNIH32_25675).
alpha-D-Ribose 1-phosphate <=> D-Ribose 5-phosphate (R01057, EC 5.4.2.2, 5.4.2.7). Catalysed by phosphoglucomutase: KPNIH32_08055; phosphopentomutase: KPNIH32_03725.
XTP => Xanthosine 5'-phosphate. XTP + H2O <=> Xanthosine 5'-phosphate + Diphosphate (R02720, EC 3.6.1.66). Catalysed by XTP/dITP diphosphohydrolase: KPNIH32_23305.
dIDP <=> dITP. ATP + dIDP <=> ADP + dITP (R03530, EC 2.7.4.6). Catalysed by nucleoside-diphosphate kinase: KPNIH32_20410.
dITP => 2'-Deoxyinosine 5'-phosphate. dITP + H2O <=> 2'-Deoxyinosine 5'-phosphate + Diphosphate (R03531, EC 3.6.1.66). Catalysed by XTP/dITP diphosphohydrolase: KPNIH32_23305.
2',3'-Cyclic AMP => 3'-AMP. 2',3'-Cyclic AMP + H2O <=> 3'-AMP (R03537, EC 3.1.4.16). Catalysed by 2',3'-cyclic-nucleotide 2'-phosphodiesterase / 3'-nucleotidase: cpdB (KPNIH32_02470).
3'-AMP => Adenosine. 3'-AMP + H2O <=> Adenosine + Orthophosphate (R01562, EC 3.1.3.6). Catalysed by 2',3'-cyclic-nucleotide 2'-phosphodiesterase / 3'-nucleotidase: cpdB; 5'/3'-nucleotidase: surE.
2',3'-Cyclic GMP => Guanosine 3'-phosphate. 2',3'-Cyclic GMP + H2O <=> Guanosine 3'-phosphate (R05135, EC 3.1.4.16). Catalysed by 2',3'-cyclic-nucleotide 2'-phosphodiesterase / 3'-nucleotidase: cpdB.
Guanosine 3'-phosphate => Guanosine. Guanosine 3'-phosphate + H2O <=> Guanosine + Orthophosphate (R02148, EC 3.1.3.6). Catalysed by 2',3'-cyclic-nucleotide 2'-phosphodiesterase / 3'-nucleotidase: cpdB; 5'/3'-nucleotidase: surE.
Sulfate => Adenylyl sulfate. ATP + Sulfate <=> Diphosphate + Adenylyl sulfate (R00529, EC 2.7.7.4). Catalysed by sulfate adenylyltransferase subunit 1: cysN (KPNIH32_21910); sulfate adenylyltransferase subunit 2: KPNIH32_21915.
Adenylyl sulfate => 3'-Phosphoadenylyl sulfate. ATP + Adenylyl sulfate <=> ADP + 3'-Phosphoadenylyl sulfate (R00509, EC 2.7.1.25). Catalysed by adenylylsulfate kinase: KPNIH32_21905.

[Modules complete in this genome]
De novo purine biosynthesis, PRPP + glutamine => IMP (M00048)
Adenine ribonucleotide biosynthesis, IMP => ADP,ATP (M00049)
Guanine ribonucleotide biosynthesis, IMP => GDP,GTP (M00050)
Deoxyribonucleotide biosynthesis, ADP/GDP/CDP/UDP => dATP/dGTP/dCTP/dUTP (M00053)
PRPP biosynthesis, ribose-5P => PRPP (M00005)
